Glutathione metabolism in Saccharomyces cerevisiae S288C
Subsystem of The Consensus Genome-Scale Metabolic Model of Yeast (hongzhonglu/digital_cell_course), a genome-scale metabolic model of Saccharomyces cerevisiae S288C. It holds 16 reactions and 24 genes.

reaction | equation | compartment | EC | gene rule | PMID
r_0552: hydrogen peroxide reductase (thioredoxin) | H+ + hydrogen peroxide + TRX1 → 2 H2O + TRX1 disulphide | peroxisome | 1.11.1.15 | (TRX2 [YGR209C] and AHP1 [YLR109W]) or (TRX1 [YLR043C] and AHP1 [YLR109W]) | 14640681
r_1037: thioredoxin | H+ + hydrogen peroxide + TRX1 → 2 H2O + TRX1 disulphide | nucleus | 1.11.1.15 | (TRX2 [YGR209C] and DOT5 [YIL010W]) or (DOT5 [YIL010W] and TRX1 [YLR043C]) | 12730197
r_1038: thioredoxin reductase (NADPH) | NADPH + TRX1 disulphide → NADP(+) + TRX1 | cytoplasm | 1.8.1.9 | (TRR1 [YDR353W] and TRX2 [YGR209C]) or (TRR1 [YDR353W] and TRX1 [YLR043C]) or TRR1 [YDR353W] | -
r_4199: Glutathione S-transferase 1 (EC 2.5.1.18) (GST-I) | RX + glutathione ⇌ HX + R-S-glutathione | endoplasmic reticulum | 2.5.1.18 | GTT1 [YIR038C] | -
r_4215: Cys-Gly metallodipeptidase DUG1 (EC 3.4.13.-) (Deficient in utilization of glutathione protein 1) (GSH degradosomal complex subunit DUG1) | H2O + R-S-Cysteinylglycine ⇌ L-glycine + S-Substituted L-cysteine | cytoplasm | 3.4.13.- | DUG1 [YFR044C] | -
r_4214: L-cysteinylglycine dipeptidase | H2O + L-cysteinylglycine ⇌ L-cysteine + L-glycine | cytoplasm | 3.4.13.- | DUG1 [YFR044C] | -
r_0457: g-glutamyltransferase | glutathione + L-alanine → L-cysteinylglycine + L-gamma-glutamyl-L-alanine | cytoplasm | 2.3.2.2, 3.4.19.13 | ECM38 [YLR299W] | -
r_0481: glutathione oxidoreductase | glutathione disulfide + H+ + NADPH → 2 glutathione + NADP(+) | cytoplasm | 1.8.1.7 | (GRX1 [YCL035C] and GLR1 [YPL091W]) or (GRX3 [YDR098C] and GLR1 [YPL091W]) or (GRX2 [YDR513W] and GLR1 [YPL091W]) or (GRX4 [YER174C] and GLR1 [YPL091W]) | -
r_0483: glutathione peridoxase | 2 glutathione + hydrogen peroxide → glutathione disulfide + 2 H2O | cytoplasm | 1.11.1.15, 1.11.1.9 | URE2 [YNL229C] or GPX2 [YBR244W] or GRX1 [YCL035C] or GRX2 [YDR513W] or HYR1 [YIR037W] or GPX1 [YKL026C] | -
r_4208: glutathione:dehydroascorbate oxidoreductase | 2 glutathione + dehydroascorbate ⇌ glutathione disulfide + ascorbate | cytoplasm | 2.5.1.18, 1.8.5.1 | ECM4 [YKR076W] | -
r_4188: Glutathione-specific gamma-glutamylcyclotransferase (Gamma-GCG) (EC 4.3.2.-) | glutathione → L-cysteinylglycine + 5-oxo-L-proline | cytoplasm | 4.3.2.- | GCG1 [YER163C] | -
r_4200: Glutathione S-transferase 1 (EC 2.5.1.18) (GST-I) | glutathione + RX ⇌ HX + R-S-glutathione | cytoplasm | 2.5.1.18 | GTO3 [YMR251W] or ECM4 [YKR076W] | -
r_0482: glutathione oxidoreductase | glutathione disulfide + H+ + NADPH → 2 glutathione + NADP(+) | mitochondrion | 1.8.1.7 | GRX5 [YPL059W] and GLR1 [YPL091W] | 14672937
r_0484: glutathione peroxidase, mitochondria | 2 glutathione + hydrogen peroxide → glutathione disulfide + 2 H2O | mitochondrion | - | GRX5 [YPL059W] | 12138088
r_0551: hydrogen peroxide reductase (thioredoxin) | H+ + hydrogen peroxide + TRX1 → 2 H2O + TRX1 disulphide | mitochondrion | 1.11.1.15 | PRX1 [YBL064C] and TRX3 [YCR083W] | 10821871
r_1039: thioredoxin reductase (NADPH) | NADPH + TRX1 disulphide → NADP(+) + TRX1 | mitochondrion | 1.8.1.7, 1.8.1.9 | (TRX3 [YCR083W] and TRR2 [YHR106W]) or (TRX3 [YCR083W] and GLR1 [YPL091W]) | 15701801